A KEGG organism pathway
Organism: Nocardioides sp. QY071 (Prokaryotes > Bacteria > Actinomycetota > Nocardioides)
Projected from a reference pathway through KEGG orthologs, so not all of it need apply to this organism.
Only part of this genome's gene assignments is listed here.

Reaction sequence 1 (genes listed for only part of it)
1) D-Glucose 1-phosphate => dTDP-glucose. dTTP + D-Glucose 1-phosphate <=> Diphosphate + dTDP-glucose (R02328, EC 2.7.7.24). Catalysed by glucose-1-phosphate thymidylyltransferase: rfbA (QI633_02185).
2) dTDP-glucose => dTDP-4-oxo-6-deoxy-D-glucose. dTDP-glucose <=> dTDP-4-oxo-6-deoxy-D-glucose + H2O (R06513, EC 4.2.1.46). Catalysed by dTDP-glucose 4,6-dehydratase: rfbB (QI633_02180).
3) dTDP-4-oxo-6-deoxy-D-glucose <=> dTDP-4-dehydro-beta-L-rhamnose (R06514, EC 5.1.3.13). Catalysed by dTDP-4-dehydrorhamnose 3,5-epimerase: rfbC (QI633_02520).
4) dTDP-4-dehydro-beta-L-rhamnose => dTDP-L-rhamnose. Reaction R02777.

This pathway is Polyketide sugar unit biosynthesis - Nocardioides sp. QY071.
KEGG pathway nocq00523
Class: Metabolism > Metabolism of terpenoids and polyketides

Modules complete in this genome
* dTDP-L-Rha biosynthesis, Glc-1P => dTDP-L-Rha (M00793)
